SRR9275321.asm1 (Gibbons-Lab/2021_microbiome_course_data): Carbohydrates and related molecules
Organism: an organism or community that the file does not name
6 reactions and 4 genes.
The model file names no subsystems; reactions are grouped by the subsystem or pathway that their identifiers have in BiGG, VMH, KEGG or MetaCyc, so a group may be only a fragment of its pathway.

reaction | equation | compartment | EC | gene rule | PMID
Alpha amylase | Starch → Dextrin | extracellular space | 3.2.1.1 | k141_25_1 | -
Arabinose reductase | L-Arabinose + H+ + NADPH ⇌ L Arabinitol + NADP+ | cytosol | 1.1.1.2, 1.1.1.21 | k141_34_349 | -
Gluconokinase | ATP + D Gluconate ⇌ 6-Phospho-D-gluconate + ADP + H+ | cytosol | 2.7.1.12 | - | -
Methyl cis aconitase | 2-Methylcitrate ⇌ Methylisocitrate | cytosol | - | - | -
Maltodextrin glucosidase  dextrin | Dextrin + 2 H2O → 2 D-Glucose | cytosol | - | k141_9_51 | -
Tartrate decarboxylase | H+ + L-tartrate → CO2 + (R)-Glycerate | cytosol | 4.1.1.73 | k141_25_34 | -

Genes: k141_25_1, k141_34_349, k141_9_51, k141_25_34